One subsystem of EMBL GEMs Acinetobacter junii 65, a genome-scale metabolic model of Acinetobacter junii 65: 3 reactions and 2 genes.
The model file names no subsystems; reactions are grouped by the subsystem or pathway that their identifiers have in BiGG, VMH, KEGG or MetaCyc, so a group may be only a fragment of its pathway.

1. DCTP deaminase, EC 3.5.4.13
   CTP + H+ + H2O => Ammonium + UTP  (cytosol)
   Genes: dcd [WP_004914176_1]

2. Nucleoside-triphosphatase (UTP), EC 3.6.1.5
   H2O + UTP => H+ + Phosphate + UDP  (cytosol)
   Genes: WP_075696337.1

3. ITP:cytidine 5'-phosphotransferase, EC 2.7.1.48
   Cytidine + ITP => CMP + H+ + IDP  (cytosol)

Subsystem: Pyrimidine metabolism